Transport, Inner Membrane in Vibrio mediterranei NBRC 15635 (part 2 of 2)
Subsystem of EMBL GEMs Vibrio mediterranei NBRC 15635, a genome-scale metabolic model of Vibrio mediterranei NBRC 15635. It holds 217 reactions and 156 genes.
The model file names no subsystems; reactions are grouped by the subsystem or pathway that their identifiers have in BiGG, VMH, KEGG or MetaCyc, so a group may be only a fragment of its pathway.

- ATP [cytosol] + H2O [cytosol] + Maltose [periplasm] => ADP [cytosol] + H+ [cytosol] + Maltose [cytosol] + Phosphate [cytosol]. Maltose transport via ABC system (periplasm) (EC 3.6.3.19), encoded by malG and malK and WP_062455526.1 and WP_062455529.1.
- ATP [cytosol] + H2O [cytosol] + Maltohexaose [periplasm] => ADP [cytosol] + H+ [cytosol] + Maltohexaose [cytosol] + Phosphate [cytosol]. Maltohexaose transport via ABC system (periplasm), encoded by malG and malK and WP_062455526.1 and WP_062455529.1.
- ATP [cytosol] + H2O [cytosol] + Maltopentaose [periplasm] => ADP [cytosol] + H+ [cytosol] + Maltopentaose [cytosol] + Phosphate [cytosol]. Maltopentaose transport via ABC system (periplasm), encoded by malG and malK and WP_062455526.1 and WP_062455529.1.
- Phosphoenolpyruvate [cytosol] + Maltose [periplasm] => Maltose 6'-phosphate [cytosol] + Pyruvate [cytosol]. Maltose transport via PEP:Pyr PTS (periplasm), encoded by (HOP38_RS03520 and crr) or (HOP38_RS03520 and crr and ptsI and malX).
- ATP [cytosol] + H2O [cytosol] + Maltotriose [periplasm] => ADP [cytosol] + H+ [cytosol] + Maltotriose [cytosol] + Phosphate [cytosol]. Maltotriose transport via ABC system (periplasm) (EC 3.6.3), encoded by malG and malK and WP_062455526.1 and WP_062455529.1.
- ATP [cytosol] + H2O [cytosol] + Maltotetraose [periplasm] => ADP [cytosol] + H+ [cytosol] + Maltotetraose [cytosol] + Phosphate [cytosol]. Maltotetraose transport via ABC system (periplasm) (EC 3.6.3), encoded by malG and malK and WP_062455526.1 and WP_062455529.1.
- 2 Phosphate [cytosol] + D-Mannose 6-phosphate [periplasm] => D-Mannose 6-phosphate [cytosol] + 2 Phosphate [periplasm]. Mannose-6-phosphate transport via phosphate antiport (periplasm), encoded by WP_038229303.1.
- Phosphoenolpyruvate [cytosol] + 2(alpha-D-Mannosyl)-D-glycerate [periplasm] => 2(alpha-D-Mannosyl-6-phosphate)-D-glycerate [cytosol] + Pyruvate [cytosol]. 2-O-alpha-mannosyl-D-glycerate transport via PEP:Pyr PTS (periplasm), encoded by HOP38_RS03520 and ptsI and WP_038225538.1.
- Phosphoenolpyruvate [cytosol] + D-Mannose [periplasm] => D-Mannose 6-phosphate [cytosol] + Pyruvate [cytosol]. D-mannose transport via PEP:Pyr PTS (periplasm), encoded by (HOP38_RS18875 and HOP38_RS18870 and HOP38_RS18865 and HOP38_RS03520) or (HOP38_RS18875 and HOP38_RS18870 and HOP38_RS18865 and HOP38_RS03520 and ptsI).
- Methanol [periplasm] <=> Methanol [cytosol]. Methanol reversible transport via diffusion (periplasm), spontaneous (no gene).
- ATP [cytosol] + H2O [cytosol] + L-Methionine [periplasm] => ADP [cytosol] + H+ [cytosol] + L-Methionine [cytosol] + Phosphate [cytosol]. L-methionine transport via ABC system (periplasm), encoded by (HOP38_RS03025 and WP_062456954.1) or (HOP38_RS03025 and WP_062456951.1 and WP_062456954.1) or (HOP38_RS08360 and HOP38_RS08365 and HOP38_RS08375 and WP_062459765.1).
- Phosphoenolpyruvate [cytosol] + D-Mannitol [periplasm] => D-Mannitol 1-phosphate [cytosol] + Pyruvate [cytosol]. Mannitol transport via PEP:Pyr PTS (periplasm), encoded by (HOP38_RS03520 and WP_062456561.1) or (HOP38_RS03520 and ptsI and WP_062456561.1).
- H+ [periplasm] + Mn2+ [periplasm] => H+ [cytosol] + Mn2+ [cytosol]. Manganese (Mn+2) transport in via proton symport (periplasm), encoded by WP_062459336.1.
- Nitrogen [periplasm] <=> Nitrogen [cytosol]. Nitrogen exchange, diffusion (periplasm), no gene assigned.
- Nicotinate [periplasm] => Nicotinate [cytosol]. Nicotinic acid uptake (periplasm), no gene assigned.
- H2O [cytosol] + NMN [periplasm] => H+ [cytosol] + Nicotinamide [cytosol] + Alpha-D-Ribose 5-phosphate [cytosol]. NMN transport via NMN glycohydrolase (periplasm) (EC 3.2.2.14), no gene assigned.
- 2 H+ [periplasm] + Oxaloacetate [periplasm] => 2 H+ [cytosol] + Oxaloacetate [cytosol]. Oxaloacetate transport via proton symport 2 H  periplasm, encoded by WP_038227932.1.
- ATP [cytosol] + H2O [cytosol] + Ornithine [periplasm] => ADP [cytosol] + H+ [cytosol] + Ornithine [cytosol] + Phosphate [cytosol]. Ornithine transport via ABC system (periplasm) (EC 3.6.3.21), encoded by HOP38_RS05155 and WP_038230091.1 and WP_062460291.1 and WP_088876987.1.
- 2 H+ [periplasm] + Orotate [periplasm] => 2 H+ [cytosol] + Orotate [cytosol]. Orotate transport via proton symport (2 H) (periplasm), encoded by WP_038227932.1.
- ATP [cytosol] + H2O [cytosol] + 1,2-didodecanoyl-sn-glycerol 3-phosphate [cytosol] => ADP [cytosol] + H+ [cytosol] + Phosphate [cytosol] + 1,2-didodecanoyl-sn-glycerol 3-phosphate [periplasm]. Phosphatidate transport via ABC system (n-C12:0, periplasm), encoded by WP_038229578.1 or WP_062461090.1.
- ATP [cytosol] + H2O [cytosol] + 1,2-ditetradecanoyl-sn-glycerol 3-phosphate [cytosol] => ADP [cytosol] + H+ [cytosol] + Phosphate [cytosol] + 1,2-ditetradecanoyl-sn-glycerol 3-phosphate [periplasm]. Phosphatidate transport via ABC system (n-C14:0, periplasm), encoded by WP_038229578.1 or WP_062461090.1.
- ATP [cytosol] + H2O [cytosol] + 1,2-ditetradec-7-enoyl-sn-glycerol 3-phosphate [cytosol] => ADP [cytosol] + H+ [cytosol] + Phosphate [cytosol] + 1,2-ditetradec-7-enoyl-sn-glycerol 3-phosphate [periplasm]. Phosphatidate transport via ABC system (n-C14:1, periplasm), encoded by WP_038229578.1 or WP_062461090.1.
- ATP [cytosol] + H2O [cytosol] + 1,2-dihexadecanoyl-sn-glycerol 3-phosphate [cytosol] => ADP [cytosol] + H+ [cytosol] + Phosphate [cytosol] + 1,2-dihexadecanoyl-sn-glycerol 3-phosphate [periplasm]. Phosphatidate transport via ABC system (n-C16:0, periplasm), encoded by WP_038229578.1 or WP_062461090.1.
- ATP [cytosol] + H2O [cytosol] + 1,2-dihexadec-9-enoyl-sn-glycerol 3-phosphate [cytosol] => ADP [cytosol] + H+ [cytosol] + Phosphate [cytosol] + 1,2-dihexadec-9-enoyl-sn-glycerol 3-phosphate [periplasm]. Phosphatidate transport via ABC system (n-C16:1, periplasm), encoded by WP_038229578.1 or WP_062461090.1.
- ATP [cytosol] + H2O [cytosol] + 1,2-dioctadecanoyl-sn-glycerol 3-phosphate [cytosol] => ADP [cytosol] + H+ [cytosol] + Phosphate [cytosol] + 1,2-dioctadecanoyl-sn-glycerol 3-phosphate [periplasm]. Phosphatidate transport via ABC system (n-C18:0, periplasm), encoded by WP_038229578.1 or WP_062461090.1.
- ATP [cytosol] + H2O [cytosol] + 1,2-dioctadec-11-enoyl-sn-glycerol 3-phosphate [cytosol] => ADP [cytosol] + H+ [cytosol] + Phosphate [cytosol] + 1,2-dioctadec-11-enoyl-sn-glycerol 3-phosphate [periplasm]. Phosphatidate transport via ABC system (n-C18:1, periplasm), encoded by WP_038229578.1 or WP_062461090.1.
- Sodium [periplasm] + Phenylacetic acid [periplasm] <=> Sodium [cytosol] + Phenylacetic acid [cytosol]. Phenylacetic acid transport via sodium symport MSF, no gene assigned.
- ATP [cytosol] + H2O [cytosol] + Phosphatidylethanolamine (didodecanoyl, n-C12:0) [cytosol] => ADP [cytosol] + H+ [cytosol] + Phosphate [cytosol] + Phosphatidylethanolamine (didodecanoyl, n-C12:0) [periplasm]. Phosphatidylethanolamine transport via ABC system (n-C12:0, periplasm), encoded by HOP38_RS25775 or WP_038229578.1 or WP_062461090.1.
- ATP [cytosol] + H2O [cytosol] + Phosphatidylethanolamine (ditetradecanoyl, n-C14:0) [cytosol] => ADP [cytosol] + H+ [cytosol] + Phosphate [cytosol] + Phosphatidylethanolamine (ditetradecanoyl, n-C14:0) [periplasm]. Phosphatidylethanolamine transport via ABC system (n-C14:0, periplasm), encoded by WP_038229578.1 or WP_062461090.1.
- ATP [cytosol] + H2O [cytosol] + Phosphatidylethanolamine (ditetradec-7-enoyl, n-C14:1) [cytosol] => ADP [cytosol] + H+ [cytosol] + Phosphate [cytosol] + Phosphatidylethanolamine (ditetradec-7-enoyl, n-C14:1) [periplasm]. Phosphatidylethanolamine transport via ABC system (n-C14:1, periplasm), encoded by WP_038229578.1 or WP_062461090.1.
- ATP [cytosol] + H2O [cytosol] + Phosphatidylethanolamine (dihexadecanoyl, n-C16:0) [cytosol] => ADP [cytosol] + H+ [cytosol] + Phosphate [cytosol] + Phosphatidylethanolamine (dihexadecanoyl, n-C16:0) [periplasm]. Phosphatidylethanolamine transport via ABC system (n-C16:0, periplasm), encoded by HOP38_RS25775 or WP_038229578.1 or WP_062461090.1.
- ATP [cytosol] + H2O [cytosol] + Phosphatidylethanolamine (dihexadec-9enoyl, n-C16:1) [cytosol] => ADP [cytosol] + H+ [cytosol] + Phosphate [cytosol] + Phosphatidylethanolamine (dihexadec-9enoyl, n-C16:1) [periplasm]. Phosphatidylethanolamine transport via ABC system (n-C16:1, periplasm), encoded by HOP38_RS25775 or WP_038229578.1 or WP_062461090.1.
- ATP [cytosol] + H2O [cytosol] + Phosphatidylethanolamine (dioctadecanoyl, n-C18:0) [cytosol] => ADP [cytosol] + H+ [cytosol] + Phosphate [cytosol] + Phosphatidylethanolamine (dioctadecanoyl, n-C18:0) [periplasm]. Phosphatidylethanolamine transport via ABC system (n-C18:0, periplasm), encoded by HOP38_RS25775 or WP_038229578.1 or WP_062461090.1.
- ATP [cytosol] + H2O [cytosol] + Phosphatidylethanolamine (dioctadec-11-enoyl, n-C18:1) [cytosol] => ADP [cytosol] + H+ [cytosol] + Phosphate [cytosol] + Phosphatidylethanolamine (dioctadec-11-enoyl, n-C18:1) [periplasm]. Phosphatidylethanolamine transport via ABC system (n-C18:1, periplasm), encoded by HOP38_RS25775 or WP_038229578.1 or WP_062461090.1.
- ATP [cytosol] + H2O [cytosol] + Phosphatidylglycerol (didodecanoyl, n-C12:0) [cytosol] => ADP [cytosol] + H+ [cytosol] + Phosphate [cytosol] + Phosphatidylglycerol (didodecanoyl, n-C12:0) [periplasm]. Phosphatidylglycerol transport via ABC system (n-C12:0, periplasm), encoded by WP_038229578.1 or WP_062461090.1.
- ATP [cytosol] + H2O [cytosol] + Phosphatidylglycerol (ditetradecanoyl, n-C14:0) [cytosol] => ADP [cytosol] + H+ [cytosol] + Phosphate [cytosol] + Phosphatidylglycerol (ditetradecanoyl, n-C14:0) [periplasm]. Phosphatidylglycerol transport via ABC system (n-C14:0, periplasm), encoded by WP_038229578.1 or WP_062461090.1.
- ATP [cytosol] + H2O [cytosol] + Phosphatidylglycerol (ditetradec-7-enoyl, n-C14:1) [cytosol] => ADP [cytosol] + H+ [cytosol] + Phosphate [cytosol] + Phosphatidylglycerol (ditetradec-7-enoyl, n-C14:1) [periplasm]. Phosphatidylglycerol transport via ABC system (n-C14:1, periplasm), encoded by WP_038229578.1 or WP_062461090.1.
- ATP [cytosol] + H2O [cytosol] + Phosphatidylglycerol (dihexadecanoyl, n-C16:0) [cytosol] => ADP [cytosol] + H+ [cytosol] + Phosphate [cytosol] + Phosphatidylglycerol (dihexadecanoyl, n-C16:0) [periplasm]. Phosphatidylglycerol transport via ABC system (n-C16:0, periplasm), encoded by WP_038229578.1 or WP_062461090.1.
- ATP [cytosol] + H2O [cytosol] + Phosphatidylglycerol (dihexadec-9-enoyl, n-C16:1) [cytosol] => ADP [cytosol] + H+ [cytosol] + Phosphate [cytosol] + Phosphatidylglycerol (dihexadec-9-enoyl, n-C16:1) [periplasm]. Phosphatidylglycerol transport via ABC system (n-C16:1, periplasm), encoded by WP_038229578.1 or WP_062461090.1.
- ATP [cytosol] + H2O [cytosol] + Phosphatidylglycerol (dioctadecanoyl, n-C18:0) [cytosol] => ADP [cytosol] + H+ [cytosol] + Phosphate [cytosol] + Phosphatidylglycerol (dioctadecanoyl, n-C18:0) [periplasm]. Phosphatidylglycerol transport via ABC system (n-C18:0, periplasm), encoded by WP_038229578.1 or WP_062461090.1.
- ATP [cytosol] + H2O [cytosol] + Phosphatidylglycerol (dioctadec-11-enoyl, n-C18:1) [cytosol] => ADP [cytosol] + H+ [cytosol] + Phosphate [cytosol] + Phosphatidylglycerol (dioctadec-11-enoyl, n-C18:1) [periplasm]. Phosphatidylglycerol transport via ABC system (n-C18:1, periplasm), encoded by WP_038229578.1 or WP_062461090.1.
- ATP [cytosol] + H2O [cytosol] + Phosphatidylglycerophosphate (didodecanoyl, n-C12:0) [cytosol] => ADP [cytosol] + H+ [cytosol] + Phosphate [cytosol] + Phosphatidylglycerophosphate (didodecanoyl, n-C12:0) [periplasm]. Phosphatidylglycerophosphate transport via ABC system (n-C12:0, periplasm), encoded by HOP38_RS25775 or WP_038229578.1 or WP_062461090.1.
- ATP [cytosol] + H2O [cytosol] + Phosphatidylglycerophosphate (ditetradecanoyl, n-C14:0) [cytosol] => ADP [cytosol] + H+ [cytosol] + Phosphate [cytosol] + Phosphatidylglycerophosphate (ditetradecanoyl, n-C14:0) [periplasm]. Phosphatidylglycerophosphate transport via ABC system (n-C14:0, periplasm), encoded by WP_038229578.1 or WP_062461090.1.
- ATP [cytosol] + H2O [cytosol] + Phosphatidylglycerophosphate (ditetradec-7-enoyl, n-C14:1) [cytosol] => ADP [cytosol] + H+ [cytosol] + Phosphate [cytosol] + Phosphatidylglycerophosphate (ditetradec-7-enoyl, n-C14:1) [periplasm]. Phosphatidylglycerophosphate transport via ABC system (n-C14:1, periplasm), encoded by WP_038229578.1 or WP_062461090.1.
- ATP [cytosol] + H2O [cytosol] + Phosphatidylglycerophosphate (dihexadecanoyl, n-C16:0) [cytosol] => ADP [cytosol] + H+ [cytosol] + Phosphate [cytosol] + Phosphatidylglycerophosphate (dihexadecanoyl, n-C16:0) [periplasm]. Phosphatidylglycerophosphate transport via ABC system (n-C16:0, periplasm), encoded by HOP38_RS25775 or WP_038229578.1 or WP_062461090.1.
- ATP [cytosol] + H2O [cytosol] + Phosphatidylglycerophosphate (dihexadec-9-enoyl, n-C16:1) [cytosol] => ADP [cytosol] + H+ [cytosol] + Phosphate [cytosol] + Phosphatidylglycerophosphate (dihexadec-9-enoyl, n-C16:1) [periplasm]. Phosphatidylglycerophosphate transport via ABC system (n-C16:1, periplasm), encoded by HOP38_RS25775 or WP_038229578.1 or WP_062461090.1.
- ATP [cytosol] + H2O [cytosol] + Phosphatidylglycerophosphate (dioctadecanoyl, n-C18:0) [cytosol] => ADP [cytosol] + H+ [cytosol] + Phosphate [cytosol] + Phosphatidylglycerophosphate (dioctadecanoyl, n-C18:0) [periplasm]. Phosphatidylglycerophosphate transport via ABC system (n-C18:0, periplasm), encoded by HOP38_RS25775 or WP_038229578.1 or WP_062461090.1.
- ATP [cytosol] + H2O [cytosol] + Phosphatidylglycerophosphate (dioctadec-11-enoyl, n-C18:1) [cytosol] => ADP [cytosol] + H+ [cytosol] + Phosphate [cytosol] + Phosphatidylglycerophosphate (dioctadec-11-enoyl, n-C18:1) [periplasm]. Phosphatidylglycerophosphate transport via ABC system (n-C18:1, periplasm), encoded by HOP38_RS25775 or WP_038229578.1 or WP_062461090.1.
- H+ [periplasm] + L-Phenylalanine [periplasm] <=> H+ [cytosol] + L-Phenylalanine [cytosol]. L-phenylalanine reversible transport via proton symport (periplasm), encoded by WP_006069205.1.
- Sodium [periplasm] + (R)-Pantothenate [periplasm] => Sodium [cytosol] + (R)-Pantothenate [cytosol]. Pantothenate sodium symporter (periplasm), encoded by WP_062455632.1.
- H+ [periplasm] + Propionate (n-C3:0) [periplasm] => H+ [cytosol] + Propionate (n-C3:0) [cytosol]. H+/Propionate symporter (periplasm), encoded by HOP38_RS00280.
- Sodium [periplasm] + Propionate (n-C3:0) [periplasm] => Sodium [cytosol] + Propionate (n-C3:0) [cytosol]. Na+/Propionate symporter (periplasm), encoded by HOP38_RS00280 or WP_062462949.1.
- H+ [periplasm] + Phenylpropanoate [periplasm] <=> H+ [cytosol] + Phenylpropanoate [cytosol]. 3-phenylpropionate transport via proton symport, reversible (periplasm), encoded by HOP38_RS00260.
- ATP [cytosol] + H2O [cytosol] + L-Proline [periplasm] => ADP [cytosol] + H+ [cytosol] + Phosphate [cytosol] + L-Proline [cytosol]. L-proline transport via ABC system (periplasm), encoded by (choW and WP_062456279.1 and WP_062456282.1) or (HOP38_RS08360 and HOP38_RS08365 and HOP38_RS08375 and WP_062459765.1).
- ATP [cytosol] + H2O [cytosol] + L-Prolinylglycine [periplasm] => ADP [cytosol] + H+ [cytosol] + Phosphate [cytosol] + L-Prolinylglycine [cytosol]. L-Prolinylglycine (Pro-Gly) transport via ABC system (periplasm), encoded by (HOP38_RS05945 and HOP38_RS05965 and WP_038228144.1 and WP_038228653.1 and WP_062459241.1) or (HOP38_RS05965 and WP_038228144.1 and WP_038228653.1 and WP_062456426.1 and WP_088876661.1) or (HOP38_RS05965 and WP_038228144.1 and WP_038228653.1 and WP_062459241.1 and WP_088876661.1).
- Sodium [periplasm] + L-Proline [periplasm] => Sodium [cytosol] + L-Proline [cytosol]. Na+/Proline-L symporter (periplasm), encoded by WP_062462949.1.
- ATP [cytosol] + H2O [cytosol] + Putrescine [periplasm] => ADP [cytosol] + H+ [cytosol] + Phosphate [cytosol] + Putrescine [cytosol]. Putrescine transport via ABC system (periplasm) (EC 3.6.3.31), encoded by WP_062463618.1 or (potH and HOP38_RS22280 and potG and WP_062461176.1) or (HOP38_RS05530 and WP_051647452.1 and WP_062463615.1 and WP_062463618.1) or (HOP38_RS08015 and potC and potB and WP_062460449.1).
- Pyridoxamine [periplasm] => Pyridoxamine [cytosol]. Pyridoxamine import, no gene assigned.
- Sodium [periplasm] + Pyruvate [periplasm] => Sodium [cytosol] + Pyruvate [cytosol]. Pyruvate transport via sodium symport, encoded by HOP38_RS00280.
- ATP [cytosol] + H2O [cytosol] + D-Ribose [periplasm] => ADP [cytosol] + H+ [cytosol] + Phosphate [cytosol] + D-Ribose [cytosol]. D-ribose transport via ABC system (periplasm) (EC 3.6.3.17), encoded by HOP38_RS19980 or (rbsB and rbsC and WP_062459318.1 and WP_062459320.1).
- ATP [cytosol] + H2O [cytosol] + Salmochelin-S4 [cytosol] => ADP [cytosol] + H+ [cytosol] + Phosphate [cytosol] + Salmochelin-S4 [periplasm]. Salmochelin S4 transport via ABC system periplasm, encoded by HOP38_RS25775.
- Phosphoenolpyruvate [cytosol] + D-Sorbitol [periplasm] => Pyruvate [cytosol] + D-Sorbitol 6-phosphate [cytosol]. D-sorbitol transport via PEP:Pyr PTS (periplasm), encoded by HOP38_RS03520 and ptsI and srlA and WP_062458726.1 and WP_062458728.1.
- H+ [periplasm] + L-Serine [periplasm] <=> H+ [cytosol] + L-Serine [cytosol]. L-serine reversible transport via proton symport (periplasm), encoded by WP_062457288.1.
- Sodium [periplasm] + L-Serine [periplasm] => Sodium [cytosol] + L-Serine [cytosol]. L-serine via sodium symport (periplasm), encoded by sstT.
- ATP [cytosol] + H2O [cytosol] + Spermidine [periplasm] => ADP [cytosol] + H+ [cytosol] + Phosphate [cytosol] + Spermidine [cytosol]. Spermidine transport via ABC system (periplasm) (EC 3.6.3.31), encoded by (HOP38_RS05530 and WP_051647452.1 and WP_062463615.1 and WP_062463618.1) or (HOP38_RS08015 and potC and potB and WP_062460449.1).
- Phosphoenolpyruvate [cytosol] + Sucrose [periplasm] => Pyruvate [cytosol] + Sucrose 6-phosphate [cytosol]. Sucrose transport via PEP:Pyr  (periplasm), encoded by WP_081875730.1.
- 3 H+ [periplasm] + D-tartrate [periplasm] => 3 H+ [cytosol] + D-tartrate [cytosol]. D-tartrate transport via proton symport (3 H) (periplasm), encoded by WP_062458712.1.
- ATP [cytosol] + H2O [cytosol] + Taurine [periplasm] => ADP [cytosol] + H+ [cytosol] + Phosphate [cytosol] + Taurine [cytosol]. Taurine transport via ABC system (periplasm) (EC 3.6.3.36), no gene assigned.
- ATP [cytosol] + H2O [cytosol] + Thiamin [periplasm] => ADP [cytosol] + H+ [cytosol] + Phosphate [cytosol] + Thiamin [cytosol]. Thiamine transport via ABC system (periplasm), encoded by (HOP38_RS11605 and WP_096443077.1 and WP_096443079.1) or (WP_062462278.1 and WP_096443077.1 and WP_096443079.1).
- Phosphoenolpyruvate [cytosol] + Trehalose [periplasm] => Pyruvate [cytosol] + Alpha,alpha'-Trehalose 6-phosphate [cytosol]. Trehalose transport via PEP:Pyr PTS (periplasm) (EC 2.7.1.69), encoded by WP_038227420.1 or (HOP38_RS03520 and crr and treB) or (HOP38_RS03520 and crr and ptsI and treB).
- H+ [periplasm] + L-Tryptophan [periplasm] <=> H+ [cytosol] + L-Tryptophan [cytosol]. L-tryptophan reversible transport via proton symport (periplasm), encoded by WP_006069205.1 or HOP38_RS09010.
- H+ [periplasm] + L-Tyrosine [periplasm] <=> H+ [cytosol] + L-Tyrosine [cytosol]. L-tyrosine reversible transport via proton symport (periplasm), encoded by WP_006069205.1 or WP_062458935.1.
- ATP [cytosol] + H2O [cytosol] + L-Valine [periplasm] => ADP [cytosol] + H+ [cytosol] + Phosphate [cytosol] + L-Valine [cytosol]. L-valine transport via ABC system (periplasm), encoded by HOP38_RS08360 and HOP38_RS08365 and HOP38_RS08375 and WP_062459765.1.
- H+ [periplasm] + L-Valine [periplasm] <=> H+ [cytosol] + L-Valine [cytosol]. L-valine reversible transport via proton symport (periplasm), encoded by brnQ.
- H+ [periplasm] + D-Xylose [periplasm] => H+ [cytosol] + D-Xylose [cytosol]. D-xylose transport in via proton symport (periplasm), encoded by WP_062460159.1 or WP_062461884.1.
- H+ [periplasm] + L-Xylulose [periplasm] => H+ [cytosol] + L-Xylulose [cytosol]. L-xylulose transport in via proton symport (periplasm), encoded by (WP_050798585.1 and WP_062458699.1 and WP_062461905.1) or (WP_050798585.1 and WP_062461902.1 and WP_062461905.1).
- ATP [cytosol] + H2O [cytosol] + L-Arginine [periplasm] => ADP [cytosol] + L-Arginine [cytosol] + H+ [cytosol] + Phosphate [cytosol]. L-arginine transport via ABC system (periplasm) (EC 3.6.3.21), encoded by (HOP38_RS08360 and HOP38_RS08365 and HOP38_RS08375 and WP_062459765.1) or (HOP38_RS05155 and WP_038230091.1 and WP_062460291.1 and WP_088876987.1) or (artQ and WP_062458384.1 and WP_062458387.1 and WP_062458390.1).
- L-Arginine [cytosol] + H+ [periplasm] => H+ [cytosol] + L-Arginine [periplasm]. L-arginine transport out via proton antiport (cytoplasm to periplasm), encoded by WP_062456608.1.
- H+ [periplasm] + Arsenate [periplasm] <=> Arsenate [cytosol] + H+ [cytosol]. Arsenate reversible transport via symport (periplasm), no gene assigned.
- Arsenate [cytosol] + Sodium [periplasm] => Sodium [cytosol] + Arsenate [periplasm]. Arsenate transporter via sodium antiport (periplasm), encoded by arsB.
- 1,5-Diaminopentane [cytosol] + H+ [periplasm] + L-Lysine [periplasm] => H+ [cytosol] + L-Lysine [cytosol] + 1,5-Diaminopentane [periplasm]. Lysine/Cadaverine antiporter (periplasm), encoded by cadB.
- L-Lysine [cytosol] + H+ [periplasm] => H+ [cytosol] + L-Lysine [periplasm]. L-lysine transport out via proton antiport (cytoplasm to periplasm), encoded by WP_062456608.1.
- ATP [cytosol] + H2O [cytosol] + L-Lysine [periplasm] => ADP [cytosol] + H+ [cytosol] + L-Lysine [cytosol] + Phosphate [cytosol]. L-lysine transport via ABC system (periplasm) (EC 3.6.3.21), encoded by HOP38_RS05155 and WP_038230091.1 and WP_062460291.1 and WP_088876987.1.
- Cadmium [cytosol] + H+ [periplasm] + Potassium [periplasm] => H+ [cytosol] + Potassium [cytosol] + Cadmium [periplasm]. Cadmium (Cd+2) transport out via proton antiport (periplasm), encoded by WP_062462905.1 and WP_062463274.1 and WP_062463277.1 and WP_082795489.1.
- Potassium [cytosol] + Ammonium [periplasm] => Ammonium [cytosol] + Potassium [periplasm]. Ammonium transport out via K+ antiport (periplasm), encoded by WP_038230553.1.
- Co2+ [cytosol] + H+ [periplasm] + Potassium [periplasm] => H+ [cytosol] + Potassium [cytosol] + Co2+ [periplasm]. Cobalt transport out via proton antiporter (periplasm), encoded by WP_062462905.1 and WP_062463274.1 and WP_062463277.1 and WP_082795489.1.
- Fe2+ [cytosol] + H+ [periplasm] + Potassium [periplasm] => H+ [cytosol] + Potassium [cytosol] + Fe2+ [periplasm]. Iron(II) transport out via antiport (periplasm), encoded by WP_062462905.1 and WP_062463274.1 and WP_062463277.1 and WP_082795489.1.
- GTP [cytosol] + H2O [cytosol] + Fe2+ [periplasm] => Fe2+ [cytosol] + GDP [cytosol] + H+ [cytosol] + Phosphate [cytosol]. Iron (II) transport via ABC system (GTP) (periplasm), encoded by ychF.
- Nickel [cytosol] + H+ [periplasm] + Potassium [periplasm] => H+ [cytosol] + Potassium [cytosol] + Nickel [periplasm]. Nickel transport out via antiport (periplasm), encoded by WP_062462905.1 and WP_062463274.1 and WP_062463277.1 and WP_082795489.1.
- Zinc [cytosol] + H+ [periplasm] + Potassium [periplasm] => H+ [cytosol] + Potassium [cytosol] + Zinc [periplasm]. Zinc transport out via antiport (periplasm), encoded by WP_062462905.1 and WP_062463274.1 and WP_062463277.1 and WP_082795489.1.
- H+ [periplasm] + D Arabinose [periplasm] => H+ [cytosol] + D Arabinose [cytosol]. D-arabinose transport via proton symport (periplasm), encoded by WP_062463480.1.
- H+ [periplasm] + D Arabinose [cytosol] => H+ [cytosol] + D Arabinose [periplasm]. D-arabinose transport via proton antiport (periplasm), encoded by WP_006069267.1 or WP_062462175.1.
- Formate [periplasm] + H+ [periplasm] => Formate [cytosol] + H+ [cytosol]. Formate transport via proton symport (uptake only, periplasm), encoded by WP_038225951.1.
- Formate [cytosol] => Formate [periplasm]. Formate transport via diffusion (cytoplasm to periplasm), encoded by WP_038225951.1.
- Formate [cytosol] + Oxalate [periplasm] <=> Oxalate [cytosol] + Formate [periplasm]. Oxalate:Formate antiporter (periplasm), encoded by WP_062461528.1.
- H+ [cytosol] + Indole [cytosol] => H+ [periplasm] + Indole [periplasm]. Indole transport via proton symport, irreversible (periplasm), encoded by WP_062458660.1 or WP_062461439.1 or (HOP38_RS17170 and WP_062461439.1) or (WP_062458660.1 and WP_062461442.1) or (HOP38_RS17170 and tolC and WP_062458660.1) or (tolC and WP_062458660.1 and WP_062461442.1).
- H+ [periplasm] + Indole [periplasm] <=> H+ [cytosol] + Indole [cytosol]. Indole transport via proton symport, reversible (periplasm), encoded by HOP38_RS09010.
- H+ [periplasm] + Melibiose [periplasm] => H+ [cytosol] + Melibiose [cytosol]. Melibiose transport in via symport (periplasm), encoded by WP_062455911.1 or WP_062456904.1.
- Melibiose [cytosol] + H+ [periplasm] => H+ [cytosol] + Melibiose [periplasm]. Melibiose transport in via antiport (periplasm), encoded by WP_006069267.1.
- L-Threonine [cytosol] + H+ [periplasm] => H+ [cytosol] + L-Threonine [periplasm]. L-threonine efflux transport via proton antiport (periplasm), encoded by WP_062463579.1.
- Sodium [periplasm] + L-Threonine [periplasm] => Sodium [cytosol] + L-Threonine [cytosol]. L-threonine  via sodium symport (periplasm), encoded by sstT.